One subsystem of Path2Models BMID000000141847, a genome-scale metabolic model of Listeria monocytogenes serotype 4b (strain CLIP80459): 25 reactions and 46 genes.
The model assigns no subsystems; reactions are grouped by the KEGG pathway of their KEGG reaction, so a group may be only a fragment of its pathway. Arrows are two-way because the pipeline did not curate directions.

1. ATP:L-aspartate 4-phosphotransferase, EC 2.7.2.4
   ATP + L-aspartate(1-) ⇌ 4-phosphonato-L-aspartic acid(2-) + ADP  (intracellular)
   Genes: Lm4b_01240 or Lm4b_01446 or Lm4b_02344 or MetaCyc_GJF9_1841_MONOMER or MetaCyc_GJF9_2143_MONOMER
   KEGG R00480

2. L-Aspartate-4-semialdehyde:NADP+ oxidoreductase (phosphorylating), EC 1.2.1.11
   H(+) + 4-phosphonato-L-aspartic acid(2-) + NADPH ⇌ L-aspartate 4-semialdehyde + NADP(+) + phosphate  (intracellular)
   Genes: Lm4b_01447 or MetaCyc_GJF9_2144_MONOMER
   KEGG R02291

3. L-Homoserine:NAD+ oxidoreductase, EC 1.1.1.3
   H(+) + NADH(2-) + L-aspartate 4-semialdehyde ⇌ L-homoserine zwitterion + NAD(+)  (intracellular)
   Genes: Lm4b_02516
   KEGG R01773

4. ATP:L-homoserine O-phosphotransferase, EC 2.7.1.39
   H(+) + O-phosphonato-L-homoserine(2-) + ADP ⇌ ATP + L-homoserine zwitterion  (intracellular)
   Genes: Lm4b_02514
   KEGG R01771

5. L-homoserine:NADP+ oxidoreductase, EC 1.1.1.3
   H(+) + L-aspartate 4-semialdehyde + NADPH ⇌ L-homoserine zwitterion + NADP(+)  (intracellular)
   Genes: Lm4b_02516 or MetaCyc_GJF9_3734_MONOMER
   KEGG R01775

6. 3-Phospho-D-glycerate:NAD+ 2-oxidoreductase, EC 1.1.1.95
   H(+) + NADH(2-) + 3-phospho-hydroxypyruvate ⇌ 3-phospho-D-glycerate + NAD(+)  (intracellular)
   Genes: Lm4b_02797 or MetaCyc_GJF9_4130_MONOMER
   KEGG R01513

7. 2-Phospho-D-glycerate 2,3-phosphomutase, EC 5.4.2.1, 5.4.2.4
   3-phospho-D-glycerate ⇌ 2-phospho-D-glycerate  (intracellular)
   Genes: Lm4b_00295 or Lm4b_00539 or Lm4b_00582 or Lm4b_00583 or Lm4b_00927 or Lm4b_01252 or Lm4b_02232 or Lm4b_02425 or MetaCyc_GJF9_428_MONOMER or MetaCyc_GJF9_873_MONOMER or MetaCyc_GJF9_3607_MONOMER
   KEGG R01518

8. ATP:(R)-glycerate 3-phosphotransferase, EC 2.7.1.31
   H(+) + 3-phospho-D-glycerate + ADP ⇌ D-glycerate + ATP  (intracellular)
   Genes: Lm4b_02710 or Lm4b_02805
   KEGG R01514

9. D-Glycerate:NAD+ 2-oxidoreductase, EC 1.1.1.26, 1.1.1.29, 1.1.1.79, 1.1.1.81
   H(+) + NADH(2-) + 3-hydroxypyruvate ⇌ D-glycerate + NAD(+)  (intracellular)
   Genes: MetaCyc_GJF9_2531_MONOMER
   KEGG R01388

10. dihydrolipoylprotein:NAD+ oxidoreductase, EC 1.8.1.4
   H(+) + NADH(2-) + lipoylprotein ⇌ dihydrolipoylprotein + NAD(+)  (intracellular)
   Genes: Lm4b_01075 or Lm4b_01380
   KEGG R03815

11. S-aminomethyldihydrolipoylprotein:(6S)-tetrahydrofolate aminomethyltransferase (ammonia-forming), EC 2.1.2.10
   NH4(+) + dihydrolipoylprotein + (6R)-5,10-methylenetetrahydrofolate ⇌ (6S)-5,6,7,8-tetrahydrofolate + S(8)-aminomethyldihydrolipoylprotein  (intracellular)
   Genes: Lm4b_01356 or Lm4b_02508
   KEGG R04125

12. glycine:lipoylprotein oxidoreductase (decarboxylating and acceptor-aminomethylating), EC 1.4.4.2
   CO(2) + S(8)-aminomethyldihydrolipoylprotein ⇌ glycine + lipoylprotein  (intracellular)
   Genes: Lm4b_01357 or Lm4b_01358
   KEGG R03425

13. 5,10-Methylenetetrahydrofolate:glycine hydroxymethyltransferase, EC 2.1.2.1
   (6R)-5,10-methylenetetrahydrofolate + H2O + glycine ⇌ L-serine + (6S)-5,6,7,8-tetrahydrofolate  (intracellular)
   Genes: Lm4b_02508 or Lm4b_01356
   KEGG R00945

14. L-serine ammonia-lyase, EC 4.2.1.13, 4.3.1.15, 4.3.1.17, 4.3.1.19
   NH4(+) + pyruvate ⇌ L-serine  (intracellular)
   Genes: Lm4b_01828 or Lm4b_01829 or Lm4b_02003 or MetaCyc_GJF9_2719_MONOMER
   KEGG R00220

15. L-serine hydro-lyase [adding 1-C-(indol-3-yl)glycerol 3-phosphate; L-tryptophan and glyceraldehyde-3-phosphate-forming], EC 4.2.1.20
   H2O + D-glyceraldehyde 3-phosphate + L-tryptophan zwitterion ⇌ L-serine + (1S,2R)-1-C-(indol-3-yl)glycerol 3-phosphate(2-)  (intracellular)
   Genes: Lm4b_01638 or Lm4b_01639 or MetaCyc_GJF9_2424_MONOMER
   KEGG R02722

16. L-Serine:glyoxylate aminotransferase, EC 2.6.1.45
   L-serine + glyoxylate ⇌ glycine + 3-hydroxypyruvate  (intracellular)
   Genes: Lm4b_02508
   KEGG R00588

17. sarcosine:oxygen oxidoreductase (demethylating), EC 1.5.3.1
   H2O + sarcosine + dioxygen ⇌ hydrogen peroxide + glycine + formaldehyde  (intracellular)
   KEGG R00610

18. O-phospho-L-serine phosphohydrolase, EC 3.1.3.2, 3.1.3.26, 3.1.3.3, 3.1.3.8
   H2O + O-phospho-L-serine ⇌ L-serine + phosphate  (intracellular)
   KEGG R00582

19. L-threonine:NAD+ oxidoreductase, EC 1.1.1.103
   2 H(+) + NADH(2-) + L-2-amino-3-oxobutanoate ⇌ L-threonine zwitterion + NAD(+)  (intracellular)
   KEGG R01465

20. L-threonine ammonia-lyase (2-oxobutanoate-forming), EC 4.3.1.19
   NH4(+) + 2-oxobutanoate ⇌ L-threonine zwitterion  (intracellular)
   Genes: Lm4b_02003 or MetaCyc_GJF9_2719_MONOMER
   KEGG R00996

21. O-phospho-L-homoserine phosphate-lyase (adding water;L-threonine-forming), EC 4.2.3.1, 4.2.99.2
   O-phosphonato-L-homoserine(2-) + H2O ⇌ L-threonine zwitterion + phosphate  (intracellular)
   Genes: Lm4b_02515 or MetaCyc_GJF9_3733_MONOMER
   KEGG R01466

22. 3-Phosphoserine:2-oxoglutarate aminotransferase, EC 2.6.1.52
   2-oxoglutarate + O-phospho-L-serine ⇌ 3-phospho-hydroxypyruvate + L-glutamate  (intracellular)
   Genes: Lm4b_02798 or MetaCyc_GJF9_4131_MONOMER
   KEGG R04173

23. Trimethylaminoacetate:L-homosysteine S-methyltransferase, EC 2.1.1.5
   homocysteine zwitterion + betaine ⇌ N,N-dimethylglycine zwitterion + L-methionine zwitterion  (intracellular)
   Genes: Lm4b_01691 or Lm4b_01694
   KEGG R02821

24. Creatine amidinohydrolase, EC 3.5.3.3
   H2O + creatine zwitterion ⇌ urea + sarcosine  (intracellular)
   Genes: MetaCyc_GJF9_2025_MONOMER
   KEGG R01566

25. aminoacetone:oxygen oxidoreductase(deaminating), EC 1.4.3.21, 1.4.3.4
   NH4(+) + hydrogen peroxide + methylglyoxal ⇌ ammonioacetone + H2O + dioxygen  (intracellular)
   KEGG R02529

Subsystem: Glycine, serine and threonine metabolism